ModelinRefCondition_C04051 (SystemsBioinformatics/cbmpy): Riboflavin metabolism
Organism: an organism or community that the file does not name
3 reactions.
The model file names no subsystems; reactions are grouped by the subsystem or pathway that their identifiers have in BiGG, VMH, KEGG or MetaCyc, so a group may be only a fragment of its pathway.

reaction | equation | compartment | EC | gene rule | PMID
ACP1_FMN: acid phosphatase (FMN) | H2O + FMN => Phosphate + Riboflavin | cytosol | 3.1.3.102, 3.1.3.2 | - | -
GTPCII: GTP cyclohydrolase II | 3 H2O + GTP => 2 H+ + Diphosphate + Formate + 2,5-Diamino-6-hydroxy-4-(5'-phosphoribosylamino)-pyrimidine | cytosol | - | - | -
DHPPDA: diaminohydroxyphosphoribosylaminopyrimidine deaminase | H+ + H2O + 2,5-Diamino-6-hydroxy-4-(5'-phosphoribosylamino)-pyrimidine => Ammonium + 5-Amino-6-(5'-phosphoribosylamino)uracil | cytosol | - | - | -